One subsystem of KBase model GCF_000317125.1, a genome-scale metabolic model of Chroococcidiopsis thermalis PCC 7203: 12 reactions and 14 genes.
The model file names no subsystems; reactions are grouped by the subsystem or pathway that their identifiers have in BiGG, VMH, KEGG or MetaCyc, so a group may be only a fragment of its pathway.

reaction | equation | compartment | EC | gene rule | PMID
Nicotinamide ribonucleotide phosphohydrolase | H2O + Nicotinamide ribonucleotide => Phosphate + N-Ribosylnicotinamide | cytosol | 3.1.3.5 | CHRO_RS11750 | -
Nicotinamide amidohydrolase | H2O + Nicotinamide => NH3 + Niacin | cytosol | 3.5.1.19, 3.5.1.4 | CHRO_RS03265 | -
Nicotinate D-ribonucleotide:diphosphate phosphoribosyltransferase | PPi + Nicotinate ribonucleotide <=> PRPP + Niacin | cytosol | 2.4.2.11 | CHRO_RS00225 | -
Nicotinate-nucleotide:pyrophosphate phosphoribosyltransferase (carboxylating) | H+ + PRPP + Quinolinate => CO2 + PPi + Nicotinate ribonucleotide | cytosol | 2.4.2.19 | CHRO_RS27480 | -
Nicotinate D-ribonucleotide phosphohydrolase | H2O + Nicotinate ribonucleotide => Phosphate + Nicotinate D-ribonucleoside | cytosol | 3.1.3.5 | CHRO_RS11750 | -
ATP:nicotinamide-nucleotide adenylyltransferase | ATP + Nicotinate ribonucleotide <=> PPi + Deamido-NAD | cytosol | 2.7.7.1, 2.7.7.18 | CHRO_RS00220 and CHRO_RS23110 | -
Deamido-NAD+:L-glutamine amido-ligase (AMP-forming) | H2O + ATP + L-Glutamine + Deamido-NAD => NAD + PPi + AMP + L-Glutamate + 2 H+ | cytosol | 6.3.5.1 | CHRO_RS00200 | -
deamido-NAD+:ammonia ligase (AMP-forming) | ATP + NH3 + Deamido-NAD => NAD + PPi + AMP + 2 H+ | cytosol | 6.3.1.5, 6.3.5.1 | CHRO_RS00200 | -
NADPH:NAD+ oxidoreductase (B-specific) | NAD + NADPH <=> NADH + NADP | cytosol | 1.6.1.1, 1.6.1.2, 1.6.1.3 | (CHRO_RS01310 and CHRO_RS01305) or CHRO_RS01315 | -
ATP:NAD+ 2'-phosphotransferase | ATP + NAD <=> NADP + ADP + H+ | cytosol | 2.7.1.23 | CHRO_RS11055 and CHRO_RS10100 | -
L-aspartate:oxygen oxidoreductase | O2 + L-Aspartate => H2O2 + H+ + Iminoaspartate | cytosol | 1.4.3.16 | CHRO_RS17140 | -
glycerone phosphate:iminosuccinate alkyltransferase (cyclizing) | Glycerone-phosphate + Iminoaspartate => 2 H2O + Phosphate + Quinolinate | cytosol | 2.5.1.72 | CHRO_RS26910 | -

Genes: CHRO_RS26910, CHRO_RS11750, CHRO_RS00200, CHRO_RS27480, CHRO_RS03265, CHRO_RS00220, CHRO_RS23110, CHRO_RS01310, CHRO_RS01305, CHRO_RS01315, CHRO_RS00225, CHRO_RS11055, CHRO_RS10100, CHRO_RS17140

Subsystem: Nicotinate and nicotinamide metabolism